One subsystem of SRR9220559.asm1 (Gibbons-Lab/2021_microbiome_course_data), a genome-scale metabolic model of an organism or community that the file does not name: 4 reactions and 8 genes.
The model file names no subsystems; reactions are grouped by the subsystem or pathway that their identifiers have in BiGG, VMH, KEGG or MetaCyc, so a group may be only a fragment of its pathway.

reaction | equation | compartment | EC | gene rule | PMID
Fatty acid biosynthesis (n-C14:1) | Dodecanoyl-ACP (n-C12:0ACP) + 2 H+ + Malonyl-[acyl-carrier protein] + NADPH → Acyl carrier protein + CO2 + H2O + NADP+ + Cis-tetradec-7-enoyl-[acyl-carrier protein] (n-C14:1) | cytosol | - | (k141_141_39 and k141_229_113 and k141_229_116 and k141_75_44) or (k141_229_113 and k141_229_115 and k141_229_116 and k141_75_44) | -
B-ketoacyl synthetase (octadecanoate) | Acetyl-CoA + 23 H+ + 8 Malonyl CoA + 16 NADPH → 8 CO2 + 9 CoA + 7 H2O + 16 NADP+ + Octadecanoate (n-C18:0) | cytosol | 2.3.1.41 | (k141_201_62 and k141_229_113 and k141_229_115 and k141_229_116 and k141_229_117) or (k141_229_113 and k141_229_115 and k141_229_116 and k141_229_117 and k141_48_48 and k141_75_44) | -
B-ketoacyl synthetase (n-C18:1) | Acetyl-CoA + 22 H+ + 8 Malonyl CoA + 15 NADPH → 8 CO2 + 9 CoA + 7 H2O + 15 NADP+ + Octadecenoate (n-C18:1) | cytosol | - | (k141_201_62 and k141_229_113 and k141_229_115 and k141_229_116 and k141_229_117) or (k141_229_113 and k141_229_115 and k141_229_116 and k141_229_117 and k141_48_48 and k141_75_44) | -
B-ketoacyl synthetase (n-C16:1) | Acetyl-CoA + 19 H+ + 7 Malonyl CoA + 13 NADPH → 7 CO2 + 8 CoA + 6 H2O + Hexadecenoate (n-C16:1) + 13 NADP+ | cytosol | - | (k141_201_62 and k141_229_113 and k141_229_115 and k141_229_116 and k141_229_117) or (k141_229_113 and k141_229_115 and k141_229_116 and k141_229_117 and k141_48_48 and k141_75_44) | -

Subsystem: Fatty acid synthesis